Transport, periplasmatic in Escherichia coli TA143 (part 5 of 6)
Subsystem of AGORA2 Escherichia coli TA143, a genome-scale metabolic model of Escherichia coli TA143, version 2.01. It holds 1146 reactions.

765. mannitol transport via PEP:Pyr PTS, periplasmatic (MNLptspp)
   D-Mannitol [periplasm] + Phosphoenolpyruvate [cytosol] => D-Mannitol 1-phosphate [cytosol] + Pyruvate [cytosol]

766. 3-(n-Morpholino)Propanesulfonic Acid diffusion extracellular to periplasm (MOPStex)
   3-(n-Morpholino)Propanesulfonic Acid [extracellular space] <=> 3-(n-Morpholino)Propanesulfonic Acid [periplasm]

767. MOPS transport via ABC system, periplasmatic (MOPSabcpp)
   ATP [cytosol] + H2O [cytosol] + 3-(n-Morpholino)Propanesulfonic Acid [periplasm] => ADP [cytosol] + H+ [cytosol] + 3-(n-Morpholino)Propanesulfonic Acid [cytosol] + phosphate [cytosol]

768. Menaquinone 7 secretion, periplasmatic (MQN7tepp)
   Menaquinone 7 [cytosol] => Menaquinone 7 [periplasm]

769. Menaquinone 7 diffusion extracellular to periplasm (MQN7tex)
   Menaquinone 7 [extracellular space] <=> Menaquinone 7 [periplasm]

770. Morphine 3-Glucuronide diffusion extracellular to periplasm (MRPHN_3GLCtex)
   Morphine 3-Glucuronide [extracellular space] <=> Morphine 3-Glucuronide [periplasm]

771. Glucuronate transport in via proton symport Morphine 3-Glucuronide, periplasmatic (MRPHN_3GLCt2pp)
   H+ [periplasm] + Morphine 3-Glucuronide [periplasm] => H+ [cytosol] + Morphine 3-Glucuronide [cytosol]

772. Morphine 6-Glucuronide diffusion extracellular to periplasm (MRPHN_6GLCtex)
   Morphine 6-Glucuronide [extracellular space] <=> Morphine 6-Glucuronide [periplasm]

773. Glucuronate transport in via proton symport Morphine 6-Glucuronide, periplasmatic (MRPHN_6GLCt2pp)
   H+ [periplasm] + Morphine 6-Glucuronide [periplasm] => H+ [cytosol] + Morphine 6-Glucuronide [cytosol]

774. beta-glucuronidase reaction product export Morphine, periplasmatic (MRPHNtepp)
   Morphine [cytosol] => Morphine [periplasm]

775. Morphine diffusion extracellular to periplasm (MRPHNtex)
   Morphine [extracellular space] <=> Morphine [periplasm]

776. methanesulfonate diffusion extracellular to periplasm (MSO3tex)
   methanesulfonate [extracellular space] <=> methanesulfonate [periplasm]

777. methanesulfonate transport via ABC system (periplasm), periplasmatic (MSO3abcpp)
   ATP [cytosol] + H2O [cytosol] + methanesulfonate [periplasm] => ADP [cytosol] + H+ [cytosol] + methanesulfonate [cytosol] + phosphate [cytosol]

778. Transport of Thf, Extracellular , periplasmatic (MTHFTepp)
   5-Methyltetrahydrofolate [cytosol] => 5-Methyltetrahydrofolate [periplasm]

779. Metronidazole Beta-D-Glucuronide diffusion extracellular to periplasm (MTZ_GLCtex)
   Metronidazole Beta-D-Glucuronide [extracellular space] <=> Metronidazole Beta-D-Glucuronide [periplasm]

780. Glucuronate transport in via proton symport Metronidazole Beta-D-Glucuronide, periplasmatic (MTZ_GLCt2pp)
   H+ [periplasm] + Metronidazole Beta-D-Glucuronide [periplasm] => H+ [cytosol] + Metronidazole Beta-D-Glucuronide [cytosol]

781. beta-glucuronidase reaction product export Metronidazole, periplasmatic (MTZtepp)
   Metronidazole [cytosol] => Metronidazole [periplasm]

782. Metronidazole diffusion extracellular to periplasm (MTZtex)
   Metronidazole [extracellular space] <=> Metronidazole [periplasm]

783. Sodium diffusion extracellular to periplasm (NA1tex)
   Sodium [extracellular space] <=> Sodium [periplasm]

784. Nicotinic acid transport by proton symport reversible, periplasmatic (NACt2rpp)
   H+ [cytosol] + Nicotinate [cytosol] <=> H+ [periplasm] + Nicotinate [periplasm]

785. Nicotinate diffusion extracellular to periplasm (NACtex)
   Nicotinate [extracellular space] <=> Nicotinate [periplasm]

786. Sodium Proton Antiporter (H:Na Is 1:1), periplasmatic (NAt3_1pp)
   H+ [periplasm] + Sodium [cytosol] <=> H+ [cytosol] + Sodium [periplasm]

787. Nicotinamide transport by proton symport reversible, periplasmatic (NCAMt2rpp)
   H+ [cytosol] + Nicotinamide [cytosol] <=> H+ [periplasm] + Nicotinamide [periplasm]

788. Nicotinamide diffusion extracellular to periplasm (NCAMtex)
   Nicotinamide [extracellular space] <=> Nicotinamide [periplasm]

789. Nitrosochloramphenicol diffusion extracellular to periplasm (NCHLPHNCLtex)
   Nitrosochloramphenicol [extracellular space] <=> Nitrosochloramphenicol [periplasm]

790. Transport of Ammonium ion, periplasmatic (NH4tbpp)
   Ammonium [periplasm] <=> Ammonium [cytosol]

791. Ammonium diffusion extracellular to periplasm (NH4tex)
   Ammonium [extracellular space] <=> Ammonium [periplasm]

792. NMN diffusion extracellular to periplasm (NMNtex)
   NMN [extracellular space] <=> NMN [periplasm]

793. NMN permease, periplasmatic (NMNPpp)
   NMN [periplasm] => NMN [cytosol]

794. Nitrite diffusion extracellular to periplasm (NO2tex)
   Nitrite [extracellular space] <=> Nitrite [periplasm]

795. nitrite transport in via proton symport, irreversible, periplasmatic (NO2t2pp)
   H+ [periplasm] + Nitrite [periplasm] => H+ [cytosol] + Nitrite [cytosol]

796. nitrate transport in via nitrite antiport, periplasmatic (NO3t7pp)
   Nitrite [cytosol] + Nitrate [periplasm] => Nitrite [periplasm] + Nitrate [cytosol]

797. Nitrate diffusion extracellular to periplasm (NO3tex)
   Nitrate [extracellular space] <=> Nitrate [periplasm]

798. nitrate transport via ABC system, periplasmatic (NO3abcpp), EC 3.6.3.26
   ATP [cytosol] + H2O [cytosol] + Nitrate [periplasm] => ADP [cytosol] + H+ [cytosol] + Nitrate [cytosol] + phosphate [cytosol]

799. Nisoldipine (M5) Glucuronide diffusion extracellular to periplasm (NSLDP_M5_GLCtex)
   Nisoldipine (M5) Glucuronide [extracellular space] <=> Nisoldipine (M5) Glucuronide [periplasm]

800. Glucuronate transport in via proton symport Nisoldipine (M5) Glucuronide, periplasmatic (NSLDP_M5_GLCt2pp)
   H+ [periplasm] + Nisoldipine (M5) Glucuronide [periplasm] => H+ [cytosol] + Nisoldipine (M5) Glucuronide [cytosol]

801. beta-glucuronidase reaction product export Nisoldipine (M5), periplasmatic (NSLDP_M5tepp)
   Nisoldipine (M5) [cytosol] => Nisoldipine (M5) [periplasm]

802. Nisoldipine (M5) diffusion extracellular to periplasm (NSLDP_M5tex)
   Nisoldipine (M5) [extracellular space] <=> Nisoldipine (M5) [periplasm]

803. Norverapamil Glucuronide diffusion extracellular to periplasm (NVERP_GLCtex)
   Norverapamil Glucuronide [extracellular space] <=> Norverapamil Glucuronide [periplasm]

804. Glucuronate transport in via proton symport Norverapamil Glucuronide, periplasmatic (NVERP_GLCt2pp)
   H+ [periplasm] + Norverapamil Glucuronide [periplasm] => H+ [cytosol] + Norverapamil Glucuronide [cytosol]

805. Norverapamil diffusion extracellular to periplasm (NVERPtex)
   Norverapamil [extracellular space] <=> Norverapamil [periplasm]

806. Nitrazepam, Benzalin, Neozepam diffusion extracellular to periplasm (NZPtex)
   Nitrazepam, Benzalin, Neozepam [extracellular space] <=> Nitrazepam, Benzalin, Neozepam [periplasm]

807. N-Hydroxylated Phenacetin Glucuronide diffusion extracellular to periplasm (N_OH_PHTN_GLCtex)
   N-Hydroxylated Phenacetin Glucuronide [extracellular space] <=> N-Hydroxylated Phenacetin Glucuronide [periplasm]

808. Glucuronate transport in via proton symport N-Hydroxylated Phenacetin Glucuronide, periplasmatic (N_OH_PHTN_GLCt2pp)
   N-Hydroxylated Phenacetin Glucuronide [periplasm] + H+ [periplasm] => N-Hydroxylated Phenacetin Glucuronide [cytosol] + H+ [cytosol]

809. beta-glucuronidase reaction product export N-Hydroxylated Phenacetin, periplasmatic (N_OH_PHTNtepp)
   N-Hydroxylated Phenacetin [cytosol] => N-Hydroxylated Phenacetin [periplasm]

810. N-Hydroxylated Phenacetin diffusion extracellular to periplasm (N_OH_PHTNtex)
   N-Hydroxylated Phenacetin [extracellular space] <=> N-Hydroxylated Phenacetin [periplasm]

811. O2 transport in via diffusion, periplasmatic (O2t5ipp)
   O2 [periplasm] => O2 [cytosol]

812. O2 diffusion extracellular to periplasm (O2tex)
   O2 [extracellular space] <=> O2 [periplasm]

813. octadecanoate (n-C18:0) diffusion extracellular to periplasm (OCDCAtex)
   octadecanoate (n-C18:0) [extracellular space] <=> octadecanoate (n-C18:0) [periplasm]

814. Octadecanoate transport via proton symport, periplasmatic (OCDCAt2pp)
   H+ [periplasm] + octadecanoate (n-C18:0) [periplasm] => H+ [cytosol] + octadecanoate (n-C18:0) [cytosol]

815. O-Desmethylepigalantamine Glucuronide diffusion extracellular to periplasm (ODSM_EGLTMN_GLCtex)
   O-Desmethylepigalantamine Glucuronide [extracellular space] <=> O-Desmethylepigalantamine Glucuronide [periplasm]

816. Glucuronate transport in via proton symport O-Desmethylepigalantamine Glucuronide, periplasmatic (ODSM_EGLTMN_GLCt2pp)
   H+ [periplasm] + O-Desmethylepigalantamine Glucuronide [periplasm] => H+ [cytosol] + O-Desmethylepigalantamine Glucuronide [cytosol]

817. beta-glucuronidase reaction product export O-Desmethylepigalantamine, periplasmatic (ODSM_EGLTMNtepp)
   O-Desmethylepigalantamine [cytosol] => O-Desmethylepigalantamine [periplasm]

818. O-Desmethylepigalantamine diffusion extracellular to periplasm (ODSM_EGLTMNtex)
   O-Desmethylepigalantamine [extracellular space] <=> O-Desmethylepigalantamine [periplasm]

819. O-Desmethylgalantamine Glucuronide diffusion extracellular to periplasm (ODSM_GLTMN_GLCtex)
   O-Desmethylgalantamine Glucuronide [extracellular space] <=> O-Desmethylgalantamine Glucuronide [periplasm]

820. Glucuronate transport in via proton symport O-Desmethylgalantamine Glucuronide, periplasmatic (ODSM_GLTMN_GLCt2pp)
   H+ [periplasm] + O-Desmethylgalantamine Glucuronide [periplasm] => H+ [cytosol] + O-Desmethylgalantamine Glucuronide [cytosol]

821. beta-glucuronidase reaction product export O-Desmethylgalantamine, periplasmatic (ODSM_GLTMNtepp)
   O-Desmethylgalantamine [cytosol] => O-Desmethylgalantamine [periplasm]

822. O-Desmethylgalantamine diffusion extracellular to periplasm (ODSM_GLTMNtex)
   O-Desmethylgalantamine [extracellular space] <=> O-Desmethylgalantamine [periplasm]

823. Etravarine Monohydroxylated Glucuronide (M7) diffusion extracellular to periplasm (OH_ETR_GLCtex)
   Etravarine Monohydroxylated Glucuronide (M7) [extracellular space] <=> Etravarine Monohydroxylated Glucuronide (M7) [periplasm]

824. Glucuronate transport in via proton symport Etravarine Monohydroxylated Glucuronide (M7), periplasmatic (OH_ETR_GLCt2pp)
   H+ [periplasm] + Etravarine Monohydroxylated Glucuronide (M7) [periplasm] => H+ [cytosol] + Etravarine Monohydroxylated Glucuronide (M7) [cytosol]

825. beta-glucuronidase reaction product export Etravarine Monohydroxylated (M1  M2  M3), periplasmatic (OH_ETRtepp)
   Etravarine Monohydroxylated (M1, M2, M3) [cytosol] => Etravarine Monohydroxylated (M1, M2, M3) [periplasm]

826. Etravarine Monohydroxylated (M1, M2, M3) diffusion extracellular to periplasm (OH_ETRtex)
   Etravarine Monohydroxylated (M1, M2, M3) [extracellular space] <=> Etravarine Monohydroxylated (M1, M2, M3) [periplasm]

827. Phenobarbital O-Glucuronide diffusion extracellular to periplasm (OH_PBL_GLCtex)
   Phenobarbital O-Glucuronide [extracellular space] <=> Phenobarbital O-Glucuronide [periplasm]

828. Glucuronate transport in via proton symport Phenobarbital O-Glucuronide, periplasmatic (OH_PBL_GLCt2pp)
   H+ [periplasm] + Phenobarbital O-Glucuronide [periplasm] => H+ [cytosol] + Phenobarbital O-Glucuronide [cytosol]

829. beta-glucuronidase reaction product export P-Hydroxyphenobarbital, periplasmatic (OH_PBLtepp)
   P-Hydroxyphenobarbital [cytosol] => P-Hydroxyphenobarbital [periplasm]

830. P-Hydroxyphenobarbital diffusion extracellular to periplasm (OH_PBLtex)
   P-Hydroxyphenobarbital [extracellular space] <=> P-Hydroxyphenobarbital [periplasm]

831. phenylacetate diffusion extracellular to periplasm (PACtex)
   phenylacetate [extracellular space] <=> phenylacetate [periplasm]

832. phenylacetate transport in via proton symporter, periplasmatic (PACt2rpp)
   H+ [periplasm] + phenylacetate [periplasm] <=> H+ [cytosol] + phenylacetate [cytosol]

833. Lead diffusion extracellular to periplasm (PBtex)
   Lead [extracellular space] <=> Lead [periplasm]

834. Lead (Pb+2) ABC transporter, periplasmatic (PBtpp)
   ATP [cytosol] + H2O [cytosol] + Lead [cytosol] => ADP [cytosol] + H+ [cytosol] + Lead [periplasm] + phosphate [cytosol]

835. p-Cresol diffusion extracellular to periplasm (PCRESOLtex)
   p-Cresol [extracellular space] <=> p-Cresol [periplasm]

836. p-cresol transport via proton symport, periplasmatic (PCRESOLt2rpp)
   H+ [periplasm] + p-Cresol [periplasm] <=> H+ [cytosol] + p-Cresol [cytosol]

837. Protoheme diffusion extracellular to periplasm (PHEMEtex)
   Protoheme [extracellular space] <=> Protoheme [periplasm]

838. Heme transport via ABC system, periplasmatic (HEMEtipp)
   ATP [cytosol] + H2O [cytosol] + Protoheme [periplasm] => ADP [cytosol] + H+ [cytosol] + Protoheme [cytosol] + phosphate [cytosol]

839. L-phenylalanine diffusion extracellular to periplasm (PHE_Ltex)
   L-phenylalanine [extracellular space] <=> L-phenylalanine [periplasm]

840. L-phenylalanine transport via proton symport, periplasmatic (PHEt2pp)
   H+ [periplasm] + L-phenylalanine [periplasm] => H+ [cytosol] + L-phenylalanine [cytosol]

841. Transport of L-Phenylalanine  via Diffusion, periplasmatic (PHEtecpp)
   L-phenylalanine [periplasm] <=> L-phenylalanine [cytosol]

842. 3-(3-Hydroxyphenyl)Propionate Glucuronide diffusion extracellular to periplasm (PHPPA_GLCtex)
   3-(3-Hydroxyphenyl)Propionate Glucuronide [extracellular space] <=> 3-(3-Hydroxyphenyl)Propionate Glucuronide [periplasm]

843. Glucuronate transport in via proton symport 3-(3-Hydroxyphenyl)Propionate Glucuronide, periplasmatic (PHPPA_GLCt2pp)
   H+ [periplasm] + 3-(3-Hydroxyphenyl)Propionate Glucuronide [periplasm] => H+ [cytosol] + 3-(3-Hydroxyphenyl)Propionate Glucuronide [cytosol]

844. beta-glucuronidase reaction product export 3-(3-hydroxyphenyl)propionate, periplasmatic (PHPPAtepp)
   p-hydroxyphenylpropionic acid [cytosol] => p-hydroxyphenylpropionic acid [periplasm]

845. p-hydroxyphenylpropionic acid diffusion extracellular to periplasm (PHPPAtex)
   p-hydroxyphenylpropionic acid [extracellular space] <=> p-hydroxyphenylpropionic acid [periplasm]

846. Phenacetin Glucuronide diffusion extracellular to periplasm (PHTN_GLCtex)
   Phenacetin Glucuronide [extracellular space] <=> Phenacetin Glucuronide [periplasm]

847. Glucuronate transport in via proton symport Phenacetin Glucuronide, periplasmatic (PHTN_GLCt2pp)
   H+ [periplasm] + Phenacetin Glucuronide [periplasm] => H+ [cytosol] + Phenacetin Glucuronide [cytosol]

848. Pimelate diffusion extracellular to periplasm (PIMEtex)
   Pimelate [extracellular space] <=> Pimelate [periplasm]

849. pimelate transport via diffusion, reversible, periplasmatic (PIMEtrpp)
   Pimelate [periplasm] <=> Pimelate [cytosol]

850. phosphate transport via ABC system, periplasmatic (PIabcpp)
   ATP [cytosol] + H2O [cytosol] + phosphate [periplasm] => ADP [cytosol] + H+ [cytosol] + 2 phosphate [cytosol]

851. PIt6b irreversible, periplasmatic (PIt6bipp)
   H+ [periplasm] + phosphate [periplasm] => H+ [cytosol] + phosphate [cytosol]

852. PIt7ir, periplasmatic (PIt7irpp)
   3 Sodium [periplasm] + phosphate [periplasm] => 3 Sodium [cytosol] + phosphate [cytosol]

853. hydrogenphosphate diffusion extracellular to periplasm (PItex)
   phosphate [extracellular space] <=> phosphate [periplasm]

854. (R)-Pantothenate diffusion extracellular to periplasm (PNTO_Rtex)
   (R)-Pantothenate [extracellular space] <=> (R)-Pantothenate [periplasm]

855. Pantothenate sodium symporter, periplasmatic (PNTOt4pp)
   Sodium [periplasm] + (R)-Pantothenate [periplasm] => Sodium [cytosol] + (R)-Pantothenate [cytosol]

856. Propionate transport via proton symport reversible, periplasmatic (PPAt2rpp)
   H+ [cytosol] + Propionate [cytosol] <=> H+ [periplasm] + Propionate [periplasm]

857. propionate diffusion extracellular to periplasm (PPAtex)
   Propionate [extracellular space] <=> Propionate [periplasm]

858. Diphosphate export via proton symport, periplasmatic (PPIt2epp)
   H+ [cytosol] + Diphosphate [cytosol] => H+ [periplasm] + Diphosphate [periplasm]

859. Diphosphate diffusion extracellular to periplasm (PPItex)
   Diphosphate [extracellular space] <=> Diphosphate [periplasm]

860. Phenylpropanoate diffusion extracellular to periplasm (PPPNtex)
   Phenylpropanoate [extracellular space] <=> Phenylpropanoate [periplasm]

861. 3-phenylpropionate transport via proton symport, reversible, periplasmatic (PPPNt2rpp)
   H+ [periplasm] + Phenylpropanoate [periplasm] <=> H+ [cytosol] + Phenylpropanoate [cytosol]

862. Probenecid Acyl Beta-D-Glucuronide diffusion extracellular to periplasm (PROB_GLCtex)
   Probenecid Acyl Beta-D-Glucuronide [extracellular space] <=> Probenecid Acyl Beta-D-Glucuronide [periplasm]

863. Glucuronate transport in via proton symport Probenecid Acyl Beta-D-Glucuronide, periplasmatic (PROB_GLCt2pp)
   H+ [periplasm] + Probenecid Acyl Beta-D-Glucuronide [periplasm] => H+ [cytosol] + Probenecid Acyl Beta-D-Glucuronide [cytosol]

864. beta-glucuronidase reaction product export Probenecid, periplasmatic (PROBtepp)
   Probenecid [cytosol] => Probenecid [periplasm]

865. Probenecid diffusion extracellular to periplasm (PROBtex)
   Probenecid [extracellular space] <=> Probenecid [periplasm]

866. Prontosil Glucuronide diffusion extracellular to periplasm (PRONT_GLCtex)
   Prontosil Glucuronide [extracellular space] <=> Prontosil Glucuronide [periplasm]

867. Glucuronate transport in via proton symport Prontosil Glucuronide, periplasmatic (PRONT_GLCt2pp)
   H+ [periplasm] + Prontosil Glucuronide [periplasm] => H+ [cytosol] + Prontosil Glucuronide [cytosol]

868. beta-glucuronidase reaction product export Prontosil, periplasmatic (PRONTtepp)
   Prontosil [cytosol] => Prontosil [periplasm]

869. Prontosil diffusion extracellular to periplasm (PRONTtex)
   Prontosil [extracellular space] <=> Prontosil [periplasm]

870. Propranolol Glucuronide diffusion extracellular to periplasm (PROPL_GLCtex)
   Propranolol Glucuronide [extracellular space] <=> Propranolol Glucuronide [periplasm]

871. Glucuronate transport in via proton symport Propranolol Glucuronide, periplasmatic (PROPL_GLCt2pp)
   H+ [periplasm] + Propranolol Glucuronide [periplasm] => H+ [cytosol] + Propranolol Glucuronide [cytosol]

872. beta-glucuronidase reaction product export Propranolol, periplasmatic (PROPLtepp)
   Propranolol [cytosol] => Propranolol [periplasm]

873. Propranolol diffusion extracellular to periplasm (PROPLtex)
   Propranolol [extracellular space] <=> Propranolol [periplasm]

874. L-proline diffusion extracellular to periplasm (PRO_Ltex)
   L-proline [extracellular space] <=> L-proline [periplasm]

875. Transport of Proline via Pat4, periplasmatic (PROPAT4tepp)
   L-proline [periplasm] <=> L-proline [cytosol]

876. L-proline transport via ABC system, periplasmatic (PROabcpp)
   ATP [cytosol] + H2O [cytosol] + L-proline [periplasm] => ADP [cytosol] + H+ [cytosol] + phosphate [cytosol] + L-proline [cytosol]

877. L proline transport in via proton symport, periplasmatic (PROt2pp)
   H+ [periplasm] + L-proline [periplasm] => H+ [cytosol] + L-proline [cytosol]

878. Na+/Proline-L Symporter, periplasmatic (PROt4pp)
   Sodium [periplasm] + L-proline [periplasm] => Sodium [cytosol] + L-proline [cytosol]

879. Paroxetine Mii Glucuronide diffusion extracellular to periplasm (PRX_MII_GLCtex)
   Paroxetine Mii Glucuronide [extracellular space] <=> Paroxetine Mii Glucuronide [periplasm]

880. Glucuronate transport in via proton symport Paroxetine Mii Glucuronide, periplasmatic (PRX_MII_GLCt2pp)
   H+ [periplasm] + Paroxetine Mii Glucuronide [periplasm] => H+ [cytosol] + Paroxetine Mii Glucuronide [cytosol]

881. beta-glucuronidase reaction product export Paroxetine Mii, periplasmatic (PRX_MIItepp)
   Paroxetine Mii [cytosol] => Paroxetine Mii [periplasm]

882. Paroxetine Mii diffusion extracellular to periplasm (PRX_MIItex)
   Paroxetine Mii [extracellular space] <=> Paroxetine Mii [periplasm]

883. Paroxetine Mi Glucuronide diffusion extracellular to periplasm (PRX_MI_GLCtex)
   Paroxetine Mi Glucuronide [extracellular space] <=> Paroxetine Mi Glucuronide [periplasm]

884. Glucuronate transport in via proton symport Paroxetine Mi Glucuronide, periplasmatic (PRX_MI_GLCt2pp)
   H+ [periplasm] + Paroxetine Mi Glucuronide [periplasm] => H+ [cytosol] + Paroxetine Mi Glucuronide [cytosol]

885. beta-glucuronidase reaction product export Paroxetine Mi, periplasmatic (PRX_MItepp)
   Paroxetine Mi [cytosol] => Paroxetine Mi [periplasm]

886. Paroxetine Mi diffusion extracellular to periplasm (PRX_MItex)
   Paroxetine Mi [extracellular space] <=> Paroxetine Mi [periplasm]

887. Putrescine diffusion extracellular to periplasm (PTRCtex)
   Putrescine [extracellular space] <=> Putrescine [periplasm]

888. Putrescine-ABC transport, periplasmatic (PTRCabcpp), EC 3.6.3.31
   ATP [cytosol] + H2O [cytosol] + Putrescine [periplasm] => ADP [cytosol] + H+ [cytosol] + phosphate [cytosol] + Putrescine [cytosol]

889. putrescine excretion (cytosol to extracellular), periplasmatic (PTRCtex2pp)
   Putrescine [cytosol] => Putrescine [periplasm]

890. pitavastatin-glucuronide diffusion extracellular to periplasm (PTVSTGLUCtex)
   pitavastatin-glucuronide [extracellular space] <=> pitavastatin-glucuronide [periplasm]

891. Glucuronate transport in via proton symport pitavastatin-glucuronide, periplasmatic (PTVSTGLUCt2pp)
   H+ [periplasm] + pitavastatin-glucuronide [periplasm] => H+ [cytosol] + pitavastatin-glucuronide [cytosol]

892. beta-glucuronidase reaction product export pitavastatin, periplasmatic (PTVSTtepp)
   pitavastatin [cytosol] => pitavastatin [periplasm]

893. pitavastatin diffusion extracellular to periplasm (PTVSTtex)
   pitavastatin [extracellular space] <=> pitavastatin [periplasm]

894. pravastatin glucuronide diffusion extracellular to periplasm (PVSGLUCtex)
   pravastatin glucuronide [extracellular space] <=> pravastatin glucuronide [periplasm]

895. Glucuronate transport in via proton symport pravastatin glucuronide, periplasmatic (PVSGLUCt2pp)
   H+ [periplasm] + pravastatin glucuronide [periplasm] => H+ [cytosol] + pravastatin glucuronide [cytosol]

896. beta-glucuronidase reaction product export pravastatin, periplasmatic (PVStepp)
   pravastatin [cytosol] => pravastatin [periplasm]

897. pravastatin diffusion extracellular to periplasm (PVStex)
   pravastatin [extracellular space] <=> pravastatin [periplasm]

898. Pyridoxamine diffusion extracellular to periplasm (PYDAMtex)
   Pyridoxamine [extracellular space] <=> Pyridoxamine [periplasm]

899. Pyridoxamine transport via ECF transporter, periplasmatic (PYDAMabcpp)
   ATP [cytosol] + H2O [cytosol] + Pyridoxamine [periplasm] => ADP [cytosol] + H+ [cytosol] + phosphate [cytosol] + Pyridoxamine [cytosol]

900. Pyridoxine diffusion extracellular to periplasm (PYDXNtex)
   Pyridoxine [extracellular space] <=> Pyridoxine [periplasm]

901. Pyridoxine transport via ECF transporter, periplasmatic (PYDXNabcpp)
   ATP [cytosol] + H2O [cytosol] + Pyridoxine [periplasm] => ADP [cytosol] + H+ [cytosol] + phosphate [cytosol] + Pyridoxine [cytosol]

902. Pyridoxal diffusion extracellular to periplasm (PYDXtex)
   Pyridoxal [extracellular space] <=> Pyridoxal [periplasm]

903. Pyridoxal transport via ECF transporter, periplasmatic (PYDXabcpp)
   ATP [cytosol] + H2O [cytosol] + Pyridoxal [periplasm] => ADP [cytosol] + H+ [cytosol] + phosphate [cytosol] + Pyridoxal [cytosol]

904. Ubiquinone-8 diffusion extracellular to periplasm (Q8tex)
   Ubiquinone-8 [extracellular space] <=> Ubiquinone-8 [periplasm]

905. Lactam N-Glucuronide Of R406 diffusion extracellular to periplasm (R406_GLCtex)
   Lactam N-Glucuronide Of R406 [extracellular space] <=> Lactam N-Glucuronide Of R406 [periplasm]

906. Glucuronate transport in via proton symport Lactam N-Glucuronide Of R406, periplasmatic (R406_GLCt2pp)
   H+ [periplasm] + Lactam N-Glucuronide Of R406 [periplasm] => H+ [cytosol] + Lactam N-Glucuronide Of R406 [cytosol]

907. beta-glucuronidase reaction product export R406, periplasmatic (R406tepp)
   R406 [cytosol] => R406 [periplasm]

908. R406 diffusion extracellular to periplasm (R406tex)
   R406 [extracellular space] <=> R406 [periplasm]

909. Glucuronide R529 diffusion extracellular to periplasm (R529_GLCtex)
   Glucuronide R529 [extracellular space] <=> Glucuronide R529 [periplasm]

910. Glucuronate transport in via proton symport Glucuronide R529, periplasmatic (R529_GLCt2pp)
   H+ [periplasm] + Glucuronide R529 [periplasm] => H+ [cytosol] + Glucuronide R529 [cytosol]

911. beta-glucuronidase reaction product export R529, periplasmatic (R529tepp)
   R529 [cytosol] => R529 [periplasm]

912. R529 diffusion extracellular to periplasm (R529tex)
   R529 [extracellular space] <=> R529 [periplasm]

913. R788 (Fostamatinib) diffusion extracellular to periplasm (R788tex)
   R788 (Fostamatinib) [extracellular space] <=> R788 (Fostamatinib) [periplasm]

914. regorafenib-N-?î?Ö-glucuronide diffusion extracellular to periplasm (REGFNB_GLCtex)
   regorafenib-N-ß-glucuronide [extracellular space] <=> regorafenib-N-ß-glucuronide [periplasm]

915. Glucuronate transport in via proton symport regorafenib-glucuronide, periplasmatic (REGFNB_GLCt2pp)
   H+ [periplasm] + regorafenib-N-ß-glucuronide [periplasm] => H+ [cytosol] + regorafenib-N-ß-glucuronide [cytosol]

916. beta-glucuronidase reaction product export regorafenib, periplasmatic (REGFNBtepp)
   Regorafenib [cytosol] => Regorafenib [periplasm]

917. Regorafenib diffusion extracellular to periplasm (REGFNBtex)
   Regorafenib [extracellular space] <=> Regorafenib [periplasm]

918. Repaglinide Acyl-Beta-D-Glucuronide diffusion extracellular to periplasm (REP_GLCtex)
   Repaglinide Acyl-Beta-D-Glucuronide [extracellular space] <=> Repaglinide Acyl-Beta-D-Glucuronide [periplasm]

919. Glucuronate transport in via proton symport Repaglinide Acyl-Beta-D-Glucuronide, periplasmatic (REP_GLCt2pp)
   H+ [periplasm] + Repaglinide Acyl-Beta-D-Glucuronide [periplasm] => H+ [cytosol] + Repaglinide Acyl-Beta-D-Glucuronide [cytosol]

920. beta-glucuronidase reaction product export Repaglinide, periplasmatic (REPtepp)
   Repaglinide [cytosol] => Repaglinide [periplasm]

921. Repaglinide diffusion extracellular to periplasm (REPtex)
   Repaglinide [extracellular space] <=> Repaglinide [periplasm]

922. Riboflavin diffusion extracellular to periplasm (RIBFLVtex)
   Riboflavin [extracellular space] <=> Riboflavin [periplasm]

923. riboflavin transport in via proton symport reversible, periplasmatic (RIBFLVt2rpp)
   H+ [periplasm] + Riboflavin [periplasm] <=> H+ [cytosol] + Riboflavin [cytosol]

924. D-ribose diffusion extracellular to periplasm (RIB_Dtex)
   D-ribose [extracellular space] <=> D-ribose [periplasm]

925. D-ribose transport via ABC system, periplasmatic (RIBabcpp), EC 3.6.3.17
   ATP [cytosol] + H2O [cytosol] + D-ribose [periplasm] => ADP [cytosol] + H+ [cytosol] + phosphate [cytosol] + D-ribose [cytosol]

926. D-ribose transport out via ABC system, periplasmatic (RIBABCtepp)
   ATP [cytosol] + H2O [cytosol] + D-ribose [cytosol] => ADP [cytosol] + H+ [cytosol] + phosphate [cytosol] + D-ribose [periplasm]

927. L-Rhamnose diffusion extracellular to periplasm (RMNtex)
   L-Rhamnose [extracellular space] <=> L-Rhamnose [periplasm]

928. L-rhamnose transport via proton symport, periplasmatic (RMNt2pp)
   H+ [periplasm] + L-Rhamnose [periplasm] <=> H+ [cytosol] + L-Rhamnose [cytosol]

929. SKF 104557 Carbamyl Glucuronide diffusion extracellular to periplasm (RPN_104557_CB_GLCtex)
   SKF 104557 Carbamyl Glucuronide [extracellular space] <=> SKF 104557 Carbamyl Glucuronide [periplasm]

930. Glucuronate transport in via proton symport SKF 104557 Carbamyl Glucuronide, periplasmatic (RPN_104557_CB_GLCt2pp)
   H+ [periplasm] + SKF 104557 Carbamyl Glucuronide [periplasm] => H+ [cytosol] + SKF 104557 Carbamyl Glucuronide [cytosol]

931. beta-glucuronidase reaction product export SKF 104557  (N-Despropyl Ropinirole), periplasmatic (RPN_104557tepp)
   SKF 104557 (N-Despropyl Ropinirole) [cytosol] => SKF 104557 (N-Despropyl Ropinirole) [periplasm]

932. SKF 104557  (N-Despropyl Ropinirole) diffusion extracellular to periplasm (RPN_104557tex)
   SKF 104557 (N-Despropyl Ropinirole) [extracellular space] <=> SKF 104557 (N-Despropyl Ropinirole) [periplasm]

933. SKF 96990 Glucuronide diffusion extracellular to periplasm (RPN_96990_GLCtex)
   SKF 96990 Glucuronide [extracellular space] <=> SKF 96990 Glucuronide [periplasm]

934. Glucuronate transport in via proton symport SKF 96990 Glucuronide, periplasmatic (RPN_96990_GLCt2pp)
   H+ [periplasm] + SKF 96990 Glucuronide [periplasm] => H+ [cytosol] + SKF 96990 Glucuronide [cytosol]

935. beta-glucuronidase reaction product export SKF 96990, periplasmatic (RPN_96990tepp)
   SKF 96990 [cytosol] => SKF 96990 [periplasm]

936. SKF 96990 diffusion extracellular to periplasm (RPN_96990tex)
   SKF 96990 [extracellular space] <=> SKF 96990 [periplasm]

937. SKF 89124 Glucuronide diffusion extracellular to periplasm (RPN_OH_GLCtex)
   SKF 89124 Glucuronide [extracellular space] <=> SKF 89124 Glucuronide [periplasm]

938. Glucuronate transport in via proton symport SKF 89124 Glucuronide, periplasmatic (RPN_OH_GLCt2pp)
   H+ [periplasm] + SKF 89124 Glucuronide [periplasm] => H+ [cytosol] + SKF 89124 Glucuronide [cytosol]

939. beta-glucuronidase reaction product export Hydroxy Ropinirole, periplasmatic (RPN_OHtepp)
   Hydroxy Ropinirole [cytosol] => Hydroxy Ropinirole [periplasm]

940. Hydroxy Ropinirole diffusion extracellular to periplasm (RPN_OHtex)
   Hydroxy Ropinirole [extracellular space] <=> Hydroxy Ropinirole [periplasm]

941. rosuvastatin-glucuronide diffusion extracellular to periplasm (RSVGLUCtex)
   rosuvastatin-glucuronide [extracellular space] <=> rosuvastatin-glucuronide [periplasm]

942. Glucuronate transport in via proton symport rosuvastatin-glucuronide, periplasmatic (RSVGLUCt2pp)
   H+ [periplasm] + rosuvastatin-glucuronide [periplasm] => H+ [cytosol] + rosuvastatin-glucuronide [cytosol]

943. beta-glucuronidase reaction product export rosuvastatin, periplasmatic (RSVtepp)
   rosuvastatin [cytosol] => rosuvastatin [periplasm]

944. rosuvastatin diffusion extracellular to periplasm (RSVtex)
   rosuvastatin [extracellular space] <=> rosuvastatin [periplasm]

945. R-6-Hydroxywarfarin Glucuronate diffusion extracellular to periplasm (R_6OH_WARF_GLCtex)
   R-6-Hydroxywarfarin Glucuronate [extracellular space] <=> R-6-Hydroxywarfarin Glucuronate [periplasm]

946. Glucuronate transport in via proton symport R-6-Hydroxywarfarin Glucuronate, periplasmatic (R_6OH_WARF_GLCt2pp)
   R-6-Hydroxywarfarin Glucuronate [periplasm] + H+ [periplasm] => R-6-Hydroxywarfarin Glucuronate [cytosol] + H+ [cytosol]

947. beta-glucuronidase reaction product export R-6-Hydroxywarfarin, periplasmatic (R_6OH_WARFtepp)
   R-6-Hydroxywarfarin [cytosol] => R-6-Hydroxywarfarin [periplasm]

948. R-6-Hydroxywarfarin diffusion extracellular to periplasm (R_6OH_WARFtex)
   R-6-Hydroxywarfarin [extracellular space] <=> R-6-Hydroxywarfarin [periplasm]

949. R-7-Hydroxy Warfarin Glucuronate diffusion extracellular to periplasm (R_7OH_WARF_GLCtex)
   R-7-Hydroxy Warfarin Glucuronate [extracellular space] <=> R-7-Hydroxy Warfarin Glucuronate [periplasm]

950. Glucuronate transport in via proton symport R-7-Hydroxy Warfarin Glucuronate, periplasmatic (R_7OH_WARF_GLCt2pp)
   R-7-Hydroxy Warfarin Glucuronate [periplasm] + H+ [periplasm] => R-7-Hydroxy Warfarin Glucuronate [cytosol] + H+ [cytosol]

951. beta-glucuronidase reaction product export R-7-Hydroxywarfarin, periplasmatic (R_7OH_WARFtepp)
   R-7-Hydroxywarfarin [cytosol] => R-7-Hydroxywarfarin [periplasm]

952. R-7-Hydroxywarfarin diffusion extracellular to periplasm (R_7OH_WARFtex)
   R-7-Hydroxywarfarin [extracellular space] <=> R-7-Hydroxywarfarin [periplasm]

953. R-8-Hydroxywarfarin Glucuronate diffusion extracellular to periplasm (R_8OH_WARF_GLCtex)
   R-8-Hydroxywarfarin Glucuronate [extracellular space] <=> R-8-Hydroxywarfarin Glucuronate [periplasm]

954. Glucuronate transport in via proton symport R-8-Hydroxywarfarin Glucuronate, periplasmatic (R_8OH_WARF_GLCt2pp)
   R-8-Hydroxywarfarin Glucuronate [periplasm] + H+ [periplasm] => R-8-Hydroxywarfarin Glucuronate [cytosol] + H+ [cytosol]

955. beta-glucuronidase reaction product export R-8-Hydroxywarfarin, periplasmatic (R_8OH_WARFtepp)
   R-8-Hydroxywarfarin [cytosol] => R-8-Hydroxywarfarin [periplasm]

956. R-8-Hydroxywarfarin diffusion extracellular to periplasm (R_8OH_WARFtex)
   R-8-Hydroxywarfarin [extracellular space] <=> R-8-Hydroxywarfarin [periplasm]

957. Salicin diffusion extracellular to periplasm (SALCNtex)
   Salicin [extracellular space] <=> Salicin [periplasm]

958. salicin transport via PEP:Pyr PTS, periplasmatic (SALCptspp)
   Phosphoenolpyruvate [cytosol] + Salicin [periplasm] => Pyruvate [cytosol] + Salicin 6-phosphate [cytosol]

959. D-glucitol diffusion extracellular to periplasm (SBT_Dtex)
   D-glucitol [extracellular space] <=> D-glucitol [periplasm]

960. D sorbitol transport via PEPPyr PTS, periplasmatic (SBTptspp)
   Phosphoenolpyruvate [cytosol] + D-glucitol [periplasm] => Pyruvate [cytosol] + D-Sorbitol 6-phosphate [cytosol]

961. beta-glucuronidase reaction product export Sb-611855 (Intermediate Of M3), periplasmatic (SB_611855tepp)
   Sb-611855 (Intermediate Of M3) [cytosol] => Sb-611855 (Intermediate Of M3) [periplasm]

962. Sb-611855 (Intermediate Of M3) diffusion extracellular to periplasm (SB_611855tex)
   Sb-611855 (Intermediate Of M3) [extracellular space] <=> Sb-611855 (Intermediate Of M3) [periplasm]

963. beta-glucuronidase reaction product export Sb_Y (Intermediate Of M4), periplasmatic (SB_Ytepp)
   Sb_Y (Intermediate Of M4) [cytosol] => Sb_Y (Intermediate Of M4) [periplasm]

964. Sb_Y (Intermediate Of M4) diffusion extracellular to periplasm (SB_Ytex)
   Sb_Y (Intermediate Of M4) [extracellular space] <=> Sb_Y (Intermediate Of M4) [periplasm]